Cardiolipin Biosynthesis CL(14:0/16:1(9Z)/20:4(5Z,8Z,11Z,14Z)/22:0) (SMP0096684, PW097707)

Organism: Drosophila melanogaster
Category: Metabolic

Summary
Cardiolipin (CL) is an important component of the inner mitochondrial membrane where it constitutes about 20% of the total lipid composition. It is essential for the optimal function of numerous enzymes that are involved in mitochondrial energy metabolism (Wikipedia). Cardiolipin biosynthesis occurs mainly in the mitochondria, but there also exists an alternative synthesis route for CDP-diacylglycerol that takes place in the endoplasmic reticulum. This second route may supplement this pathway. All membrane-localized enzymes are coloured dark green in the image. First, dihydroxyacetone phosphate (or glycerone phosphate) from glycolysis is used by the cytosolic enzyme glycerol-3-phosphate dehydrogenase [NAD(+)] to synthesize sn-glycerol 3-phosphate. Second, the mitochondrial outer membrane enzyme glycerol-3-phosphate acyltransferase esterifies an acyl-group to the sn-1 position of sn-glycerol 3-phosphate to form 1-acyl-sn-glycerol 3-phosphate (lysophosphatidic acid or LPA). Third, the enzyme 1-acyl-sn-glycerol-3-phosphate acyltransferase converts LPA into phosphatidic acid (PA or 1,2-diacyl-sn-glycerol 3-phosphate) by esterifying an acyl-group to the sn-2 position of the glycerol backbone. PA is then transferred to the inner mitochondrial membrane to continue cardiolipin synthesis. Fourth, magnesium-dependent phosphatidate cytidylyltransferase catalyzes the conversion of PA into CDP-diacylglycerol. Fifth, CDP-diacylglycerol--glycerol-3-phosphate 3-phosphatidyltransferase synthesizes phosphatidylglycerophosphate (PGP). Sixth, phosphatidylglycerophosphatase and protein-tyrosine phosphatase dephosphorylates PGP to form phosphatidylglycerol (PG). Last, cardiolipin synthase catalyzes the synthesis of cardiolipin by transferring a phosphatidyl group from a second CDP-diacylglycerol to PG. It requires a divalent metal cation cofactor.

Steps
1. NADH + Dihydroxyacetone phosphate + Hydrogen Ion => NAD + Glycerol 3-phosphate; catalysed by Glycerol-3-phosphate dehydrogenase [NAD(+)], cytoplasmic (Gpdh)
2. Tetradecanoyl-CoA + Glycerol 3-phosphate => Coenzyme A + LPA(14:0/0:0); catalysed by BcDNA.GH07066 (mino)
3. LPA(14:0/0:0) + Palmitoleyl-CoA => Coenzyme A + PA(14:0/16:1(9Z)); catalysed by 1-acyl-sn-glycerol-3-phosphate acyltransferase (Agpat1)
4. Transport: PA(14:0/16:1(9Z)) [Mitochondrial Outer Membrane] => PA(14:0/16:1(9Z)) [Mitochondrial Inner Membrane]
5. Cytidine triphosphate + PA(14:0/16:1(9Z)) => CDP-DG(14:0/16:1(9Z)) + Pyrophosphate; catalysed by Phosphatidate cytidylyltransferase (CdsA-RA); EC 2.7.7.41
6. CDP-DG(14:0/16:1(9Z)) + Glycerol 3-phosphate => Cytidine monophosphate + PGP(14:0/16:1(9Z)); catalysed by CDP-diacylglycerol--glycerol-3-phosphate 3-phosphatidyltransferase (PL D); EC 2.7.8.5
7. Water + PGP(14:0/16:1(9Z)) => PG(14:0/16:1(9Z)) + Phosphate; catalysed by Phosphatidylglycerophosphatase and protein-tyrosine phosphatase 1 (PTPMT1)
8. CDP-DG(20:4(5Z,8Z,11Z,14Z)/22:0) + PG(14:0/16:1(9Z)) => CL(14:0/16:1(9Z)/20:4(5Z,8Z,11Z,14Z)/22:0) + Cytidine monophosphate; catalysed by Probable cardiolipin synthase (CMP-forming) (CLS)

Linked pathways
Glycolysis via Dihydroxyacetone phosphate

Proteins
Phosphatidate cytidylyltransferase (CdsA-RA, B6IDT4); BcDNA.GH07066 (mino, Q9Y137); 1-acyl-sn-glycerol-3-phosphate acyltransferase (Agpat1, Q9VYJ4); Glycerol-3-phosphate dehydrogenase [NAD(+)], cytoplasmic (Gpdh, Q9VML0); CDP-diacylglycerol--glycerol-3-phosphate 3-phosphatidyltransferase (PL D, Q9VE36); Phosphatidylglycerophosphatase and protein-tyrosine phosphatase 1 (PTPMT1, Q9VCI6); Probable cardiolipin synthase (CMP-forming) (CLS, Q9VBN4)

Metabolites
CDP-DG(14:0/16:1(9Z)); CDP-DG(20:4(5Z,8Z,11Z,14Z)/22:0); CL(14:0/16:1(9Z)/20:4(5Z,8Z,11Z,14Z)/22:0); Coenzyme A; Cytidine monophosphate; Cytidine triphosphate; Dihydroxyacetone phosphate; Glycerol 3-phosphate; Hydrogen Ion; LPA(14:0/0:0); NAD; NADH; PA(14:0/16:1(9Z)); PG(14:0/16:1(9Z)); PGP(14:0/16:1(9Z)); Palmitoleyl-CoA; Phosphate; Pyrophosphate; Tetradecanoyl-CoA; Water

References
PMID 21676256, PMID 22409430